A KEGG organism pathway
Organism: Serratia plymuthica 4Rx13 (Prokaryotes > Bacteria > Enterobacteria > Serratia)
Derived from the reference map by orthology, which does not show that the pathway is active here.

Reactions
5-Oxoproline => L-Glutamate. ATP + 5-Oxoproline + 2 H2O <=> ADP + Orthophosphate + L-Glutamate (R00251, EC 3.5.2.9). Catalysed by 5-oxoprolinase (ATP-hydrolysing) subunit A: SOD_c11270; 5-oxoprolinase (ATP-hydrolysing) subunit B: ybgJ (SOD_c11250); 5-oxoprolinase (ATP-hydrolysing) subunit C: ybgK (SOD_c11260).
Glutathione => Cys-Gly + L-Glutamate. Glutathione + H2O <=> Cys-Gly + L-Glutamate (R00494, EC 3.4.19.13). Catalysed by gamma-glutamyltranspeptidase / glutathione hydrolase: ggt (SOD_c09020).
Glutathione + L-Amino acid => (5-L-Glutamyl)-L-amino acid + Cys-Gly. Glutathione + L-Amino acid <=> Cys-Gly + (5-L-Glutamyl)-L-amino acid (R01262, EC 2.3.2.2). Catalysed by gamma-glutamyltranspeptidase / glutathione hydrolase: ggt.
R-S-Glutathione => R-S-Cysteinylglycine + L-Glutamate. R-S-Glutathione + H2O <=> R-S-Cysteinylglycine + L-Glutamate (R03916, EC 2.3.2.2). Catalysed by gamma-glutamyltranspeptidase / glutathione hydrolase: ggt.
Glutathione <=> Cys-Gly + 5-Oxoproline (R11861, EC 4.3.2.7). Catalysed by glutathione-specific gamma-glutamylcyclotransferase: chaC (SOD_c27450).

The pathway described above: Glutathione metabolism - Serratia plymuthica 4Rx13
KEGG pathway srl00480
Class: Metabolism > Metabolism of other amino acids

Modules complete in this genome
Glutathione biosynthesis, glutamate => glutathione (M00118)
